Model Exported from COBRA Toolbox (emilpaulitz/PCM): 5'-Deoxyadenosine salvage
Organism: Arabidopsis thaliana
3 reactions and 1 gene.

1. 5'-Deoxyadenosine phosphorylase
   Orthophosphate + 2 H+, proton + 5'-Deoxyadenosine => Adenine + 5-Deoxyribose-1-phosphate  (chloroplast)
   Genes: AT5G53850

2. D-5-Deoxyribose 1-phosphate isomerase
   5-Deoxyribose-1-phosphate => 5-Deoxy-D-ribulose 1-phosphate  (chloroplast)
   Genes: AT5G53850

3. 5-deoxy-D-ribulose 1-phosphate acetaldehyde-lyase (glycerone-phosphate-forming), EC 4.1.2.62
   5-Deoxy-D-ribulose 1-phosphate <=> 2 H+, proton + Dihydroxyacetone phosphate + Acetaldehyde  (chloroplast)
   Genes: AT5G53850